iML1515_NMN_GAPN_anaerobic (SystemsBioinformatics/CatProductsAnalysis): Reactions with no subsystem
Organism: Escherichia coli str. K-12 substr. MG1655
38 reactions and 13 genes.

1. Phosphonate hydrogenase (periplasm) (PPTHpp)
   H2O + Phosphonate => Hydrogen + Phosphate  (periplasm)
   Genes: phoA [b0383]

2. Glutaredoxin reductase (GRXR), EC 1.8.4.2
   Glutaredoxin (oxidized) + 2 Reduced glutathione => Glutaredoxin (reduced) + Oxidized glutathione  (cytosol)
   Genes: grxB [b1064] or grxC [b3610] or grxD [b1654] or grxA [b0849]

3. DsbC:glutathione thiotransferase (DSBCGT)
   Protein disulfide isomerase II (oxidized) + 2 Reduced glutathione => Protein disulfide isomerase II (reduced) + Oxidized glutathione  (periplasm)
   Genes: dsbC [b2893]

4. DsbG:glutathione thiotransferase (DSBGGT)
   Periplasmic disulfide isomerase/thiol-disulphide oxidase (oxidized) + 2 Reduced glutathione => Periplasmic disulfide isomerase/thiol-disulphide oxidase (reduced) + Oxidized glutathione  (periplasm)
   Genes: dsbG [b0604]

5. DsbD reductase (DSBDR)
   Fused thiol:disulfide interchange protein (oxidized) + Reduced thioredoxin => Fused thiol:disulfide interchange protein (reduced) + Oxidized thioredoxin  (cytosol)
   Genes: (trxC [b2582] and dsbD [b4136]) or (trxA [b3781] and dsbD [b4136])

6. NADH peroxidase (NADHPO), EC 1.11.1.1
   Hydrogen peroxide + H+ + NADH => 2 H2O + NAD+  (cytosol)
   Genes: ahpF [b0606] and ahpC [b0605]

7. Tellurite methyltransferase (TEO2M)
   S-Adenosyl-L-methionine + Tellurite => S-Adenosyl-L-homocysteine + Methanetelluronate  (cytosol)
   Genes: tehB [b1430]

8. DNA synthesis pseudoreaction (DNAS)
   0.026166 DATP + 0.027017 DCTP + 0.027017 DGTP + 0.026166 DTTP + 0.3 ATP + 0.3 H2O => DNA macromolecule + 0.106366 Diphosphate + 0.3 ADP + 0.3 Phosphate + 0.3 H+  (cytosol)

9. Biomass pseudoreaction from macromolecules (BIOMASS_pseudo)
   Protein macromolecule + Lipid macromolecule + Lipopolysaccharide macromolecule + Murein macromolecule + DNA macromolecule + RNA macromolecule + lumped cofactor metabolite + lumped ion for biomass + 16.12 ATP + 16.12 H2O => Lumped biomass + 16.12 ADP + 16.12 Phosphate + 16.12 H+  (cytosol)

10. RNA synthesis pseudoreaction (RNAS)
   1.675 ATP + 0.133508 CTP + 0.215096 GTP + 0.144104 UTP + 1.5 H2O => RNA macromolecule + 0.667708 Diphosphate + 1.5 ADP + 1.5 Phosphate + 1.5 H+  (cytosol)

11. Dilution of cofactors pseudoreaction (COFACTORD)
   0.000576 CoA + 0.001831 NAD+ + 0.000447 NADP+ + 0.000223 FAD + 0.000223 5,6,7,8-Tetrahydrofolate + 0.000223 5,10-Methylenetetrahydrofolate + 0.000223 10-Formyltetrahydrofolate + 0.000223 Thiamine diphosphate + 0.000223 Pyridoxal 5'-phosphate + 0.000223 Protoheme + 0.000223 Siroheme + 5.5e-05 Undecaprenyl diphosphate + 0.000223 S-Adenosyl-L-methionine + 0.000223 2-Octaprenyl-6-hydroxyphenol + 0.000223 Riboflavin + 2.6e-05 [2Fe-2S] iron-sulfur cluster + 0.00026 [4Fe-4S] iron-sulfur cluster + 2e-06 Biotin + 9.8e-05 Succinyl-CoA => lumped cofactor metabolite  (cytosol)

12. Dilution of ions pseudoreaction (IOND)
   0.195193 Potassium + 0.013013 Ammonium + 0.008675 Magnesium + 0.005205 Calcium + 0.006715 Fe2+ + 0.007808 Iron (Fe3+) + 0.000709 Copper + 0.000691 Manganese + 7e-06 Molybdate + 2.5e-05 Co2+ + 0.000341 Zinc + 0.005205 Chloride + 0.004348 Sulfate + 0.004 Phosphate + 0.000323 Nickel => lumped ion for biomass  (cytosol)

13. Growth-associated maintenance reaction (GAM)
   ATP + H2O => ADP + H+ + Phosphate  (cytosol) Closed in the default model.

14. Glyceraldehyde-3-phosphate dehydrogenase NRC coupled (GAPDz)
   NMN + Glyceraldehyde 3-phosphate + Phosphate <=> 3-Phospho-D-glyceroyl phosphate + reduced nmn + H+  (cytosol)

15. Lactate dehydrogenase NRC coupled (LDH_Dz)
   D-Lactate + NMN <=> Pyruvate + reduced nmn + H+  (cytosol)

16. glyceraldehyde-3-phosphate dehydroganes, non-phosphorylating (GAPN)
   Glyceraldehyde 3-phosphate + H2O + NADP+ => 3-Phospho-D-glycerate + NADPH + H+  (cytosol)

17. glyceraldehyde-3-phosphate dehydroganes, non-phosphorylating (GAPNx)
   Glyceraldehyde 3-phosphate + H2O + NAD+ => 3-Phospho-D-glycerate + NADH + H+  (cytosol)

18. Alanine tRNA loading (ALA_TRS)
   Alanine tRNA + L-Alanine + ATP => Alanine tRNA loaded + AMP + Diphosphate + H+  (cytosol)

19. Protein synthesis pseudoreaction (PROTEINS)
   0.513689 Alanine tRNA loaded + 0.295792 Arginine tRNA loaded + 0.241055 Asparagine tRNA loaded + 0.241055 Aspartate tRNA loaded + 0.09158 Cystaine tRNA loaded + 0.26316 Glutamine tRNA loaded + 0.26316 Glutamate tRNA loaded + 0.612638 Glycine tRNA loaded + 0.094738 Histidine tRNA loaded + 0.290529 Isoleucine tRNA loaded + 0.450531 Leucine tRNA loaded + 0.343161 Lysine tRNA loaded + 0.153686 Methionine tRNA loaded + 0.185265 Phenylalanine tRNA loaded + 0.221055 Proline tRNA loaded + 0.215792 Serine tRNA loaded + 0.253687 Threonine tRNA loaded + 0.056843 Tryptophane tRNA loaded + 0.137896 Tyrosine tRNA loaded + 0.423162 Valine tRNA loaded + 20.4297 ATP + 20.4297 H2O => 0.513689 Alanine tRNA + 0.295792 Arginine tRNA + 0.241055 Asparagine tRNA + 0.241055 Aspartate tRNA + 0.09158 Cystaine tRNA + 0.26316 Glutamine tRNA + 0.26316 Glutamate tRNA + 0.612638 Glycine tRNA + 0.094738 Histidine tRNA + 0.290529 Isoleucine tRNA + 0.450531 Leucine tRNA + 0.343161 Lysine tRNA + 0.153686 Methionine tRNA + 0.185265 Phenylalanine tRNA + 0.221055 Proline tRNA + 0.215792 Serine tRNA + 0.253687 Threonine tRNA + 0.056843 Tryptophane tRNA + 0.137896 Tyrosine tRNA + 0.423162 Valine tRNA + Protein macromolecule + 20.4297 ADP + 20.4297 Phosphate + 20.4297 H+  (cytosol)

20. Arginine tRNA synthesis (ARG_TRS)
   Arginine tRNA + L-Arginine + ATP => Arginine tRNA loaded + AMP + Diphosphate + H+  (cytosol)

21. Asparagine tRNA loading (ASN_TRS)
   Asparagine tRNA + L-Asparagine + ATP => Asparagine tRNA loaded + AMP + Diphosphate + H+  (cytosol)

22. Aspartate tRNA loading (ASP_TRS)
   Aspartate tRNA + L-Aspartate + ATP => Aspartate tRNA loaded + AMP + Diphosphate + H+  (cytosol)

23. Cysteine tRNA loading (CYS_TRS)
   Cystaine tRNA + L-Cysteine + ATP => Cystaine tRNA loaded + AMP + Diphosphate + H+  (cytosol)

24. Glutamine tRNA loading (GLN_TRS)
   Glutamine tRNA + L-Glutamine + ATP => Glutamine tRNA loaded + AMP + Diphosphate + H+  (cytosol)

25. Glutamate tRNA loading (GLU_TRS)
   Glutamate tRNA + L-Glutamate + ATP => Glutamate tRNA loaded + AMP + Diphosphate + H+  (cytosol)

26. Glycine tRNA loading (GLY_TRS)
   Glycine tRNA + Glycine + ATP => Glycine tRNA loaded + AMP + Diphosphate + H+  (cytosol)

27. Histidine tRNA loading (HIS_TRS)
   Histidine tRNA + L-Histidine + ATP => Histidine tRNA loaded + AMP + Diphosphate + H+  (cytosol)

28. Isoleucine tRNA loading (ILE_TRS)
   Isoleucine tRNA + L-Isoleucine + ATP => Isoleucine tRNA loaded + AMP + Diphosphate + H+  (cytosol)

29. Leucine tRNA loading (LEU_TRS)
   Leucine tRNA + L-Leucine + ATP => Leucine tRNA loaded + AMP + Diphosphate + H+  (cytosol)

30. Lysine tRNA loading (LYS_TRS)
   Lysine tRNA + L-Lysine + ATP => Lysine tRNA loaded + AMP + Diphosphate + H+  (cytosol)

31. Methionine tRNA loading (MET_TRS)
   Methionine tRNA + L-Methionine + ATP => Methionine tRNA loaded + AMP + Diphosphate + H+  (cytosol)

32. Phenylalanine tRNA loading (PHE_TRS)
   Phenylalanine tRNA + L-Phenylalanine + ATP => Phenylalanine tRNA loaded + AMP + Diphosphate + H+  (cytosol)

33. Proline tRNA loading (PRO_TRS)
   Proline tRNA + L-Proline + ATP => Proline tRNA loaded + AMP + Diphosphate + H+  (cytosol)

34. Serine tRNA loading (SER_TRS)
   Serine tRNA + L-Serine + ATP => Serine tRNA loaded + AMP + Diphosphate + H+  (cytosol)

35. Threonine tRNA loading (THR_TRS)
   Threonine tRNA + L-Threonine + ATP => Threonine tRNA loaded + AMP + Diphosphate + H+  (cytosol)

36. Tryptophan tRNA loading (TRP_TRS)
   Tryptophane tRNA + L-Tryptophan + ATP => Tryptophane tRNA loaded + AMP + Diphosphate + H+  (cytosol)

37. Tyrosine tRNA loading (TYR_TRS)
   Tyrosine tRNA + L-Tyrosine + ATP => Tyrosine tRNA loaded + AMP + Diphosphate + H+  (cytosol)

38. Valine tRNA loading (VAL_TRS)
   Valine tRNA + L-Valine + ATP => Valine tRNA loaded + AMP + Diphosphate + H+  (cytosol)

Genes: phoA, grxB, grxC, grxD, grxA, dsbC, dsbG, trxC, dsbD, trxA, ahpF, ahpC, tehB